One subsystem of KBase model GCF_000195715.1, a genome-scale metabolic model of Bordetella pertussis Tohama I: 3 reactions and 6 genes.
The model file names no subsystems; reactions are grouped by the subsystem or pathway that their identifiers have in BiGG, VMH, KEGG or MetaCyc, so a group may be only a fragment of its pathway.

1. (R)-3-Hydroxybutanoate:NAD+ oxidoreductase, EC 1.1.1.30
   NAD + (R)-3-Hydroxybutanoate <-> NADH + H+ + Acetoacetate  (cytosol)
   Genes: BP0229 and BP2454

2. succinyl-CoA:acetoacetate CoA-transferase, EC 2.8.3.5
   Succinyl-CoA + Acetoacetate <-> Succinate + Acetoacetyl-CoA  (cytosol)
   Genes: BP2400

3. (S)-3-hydroxy-3-methylglutaryl-CoA acetoacetate-lyase (acetyl-CoA-forming), EC 4.1.3.4
   HMG-CoA <-> Acetyl-CoA + Acetoacetate  (cytosol)
   Genes: BP0556 and BP3695 and BP3847

Subsystem: Synthesis and degradation of ketone bodies